AGORA2 Acinetobacter baumannii ABNIH26: Glycerophospholipid metabolism (part 2 of 2)
Organism: Acinetobacter baumannii ABNIH26
182 reactions and 25 genes.

96. isotetradecanoyl-phosphatidate cytidylyltransferase, EC 2.7.7.41
   CTP + H+ + 1,2-diisotetradecanoyl-sn-glycerol 3-phosphate (12-methyl-tridecanoyl, iso-C14) -> CDP-1,2-diisotetradecanoylglycerol (12-methyl-tridecanoyl, iso-C14) + Diphosphate  (cytosol)
   Genes: ABNIH26_RS24470

97. isotetradecanoyl-CDPdiacylglycerolsn-glycerol-3-phosphate 3-phosphatidyltransferase, EC 2.7.8.5
   CDP-1,2-diisotetradecanoylglycerol (12-methyl-tridecanoyl, iso-C14) + Glycerol 3-phosphate -> CMP + H+ + Phosphatidylglycerophosphate (12-methyltridecanoyl, iso-C14)  (cytosol)
   Genes: ABNIH26_RS22720

98. isotetradecanoyl-Phosphatidylglycerophosphate phosphohydrolase, EC 3.1.3.27
   H2O + Phosphatidylglycerophosphate (12-methyltridecanoyl, iso-C14) -> Phosphatidylglycerol (12-methyltridecanoyl, iso-C14) + phosphate  (cytosol)
   Genes: ABNIH26_RS36615

99. isotetradecanoyl-CDPdiacylglycerol-serine O-phosphatidyltransferase, EC 2.7.8.8
   CDP-1,2-diisotetradecanoylglycerol (12-methyl-tridecanoyl, iso-C14) + L-serine -> CMP + H+ + Phosphatidylserine (12-methyl-tridecanoyl, iso-C14)  (cytosol)
   Genes: ABNIH26_RS38510

100. isotetradecanoyl-phosphatidylserine decarboxylase, EC 4.1.1.65
   H+ + Phosphatidylserine (12-methyl-tridecanoyl, iso-C14) -> CO2 + Phosphatidylethanolamine (12-methyl-tridecanoyl, iso-C14)  (cytosol)
   Genes: ABNIH26_RS36675

101. isopentadecanoyl-glycerol-3-phosphate O-acyltransferase, EC 2.3.1.15
   Glycerol 3-phosphate + H+ + fa3coa,Iso-C15:0 CoA Isopentadecanoyl-CoA -> 1-isopentadecanoyl-sn-glycerol 3-phosphate (13-methyl-tetradecanoyl, iso-C15) + CoA  (cytosol)
   Genes: ABNIH26_RS38145

102. isopentadecanoyl-1-acylglycerol-3-phosphate O-acyltransferase, EC 2.3.1.51
   1-isopentadecanoyl-sn-glycerol 3-phosphate (13-methyl-tetradecanoyl, iso-C15) + fa3coa,Iso-C15:0 CoA Isopentadecanoyl-CoA -> CoA + H+ + 1,2-diisopentadecanoyl-sn-glycerol 3-phosphate (13-methyl-tetradecanoyl, iso-C15)  (cytosol)
   Genes: ABNIH26_RS20170 or ABNIH26_RS32030

103. isopentadecanoyl-phosphatidate cytidylyltransferase, EC 2.7.7.41
   CTP + H+ + 1,2-diisopentadecanoyl-sn-glycerol 3-phosphate (13-methyl-tetradecanoyl, iso-C15) -> CDP-1,2-diisopentadecanoylglycerol (13-methyl-tetradecanoyl, iso-C15) + Diphosphate  (cytosol)
   Genes: ABNIH26_RS24470

104. isopentadecanoyl-CDPdiacylglycerolsn-glycerol-3-phosphate 3-phosphatidyltransferase, EC 2.7.8.5
   CDP-1,2-diisopentadecanoylglycerol (13-methyl-tetradecanoyl, iso-C15) + Glycerol 3-phosphate -> CMP + H+ + Phosphatidylglycerophosphate (13-methyltetradecanoyl, iso-C15)  (cytosol)
   Genes: ABNIH26_RS22720

105. isopentadecanoyl-Phosphatidylglycerophosphate phosphohydrolase, EC 3.1.3.27
   H2O + Phosphatidylglycerophosphate (13-methyltetradecanoyl, iso-C15) -> Phosphatidylglycerol (13-methyltetradecanoyl, iso-C15) + phosphate  (cytosol)
   Genes: ABNIH26_RS36615

106. isopentadecanoyl-CDPdiacylglycerol-serine O-phosphatidyltransferase, EC 2.7.8.8
   CDP-1,2-diisopentadecanoylglycerol (13-methyl-tetradecanoyl, iso-C15) + L-serine -> CMP + H+ + Phosphatidylserine (13-methyl-tetradecanoyl, iso-C15)  (cytosol)
   Genes: ABNIH26_RS38510

107. isopentadecanoyl-phosphatidylserine decarboxylase, EC 4.1.1.65
   H+ + Phosphatidylserine (13-methyl-tetradecanoyl, iso-C15) -> CO2 + Phosphatidylethanolamine (13-methyl-tetradecanoyl, iso-C15)  (cytosol)
   Genes: ABNIH26_RS36675

108. isohexadecanoyl-glycerol-3-phosphate O-acyltransferase, EC 2.3.1.15
   Glycerol 3-phosphate + H+ + fa6coa,Iso-C16:0 CoA Isohexadecanoyl-CoA -> 1-isohexadecanoyl-sn-glycerol 3-phosphate (14-methyl-pentadecanoyl, iso-C16) + CoA  (cytosol)
   Genes: ABNIH26_RS38145

109. isohexadecanoyl-1-acylglycerol-3-phosphate O-acyltransferase, EC 2.3.1.51
   1-isohexadecanoyl-sn-glycerol 3-phosphate (14-methyl-pentadecanoyl, iso-C16) + fa6coa,Iso-C16:0 CoA Isohexadecanoyl-CoA -> CoA + H+ + 1,2-diisohexadecanoyl-sn-glycerol 3-phosphate (14-methyl-pentadecanoyl, iso-C16)  (cytosol)
   Genes: ABNIH26_RS20170 or ABNIH26_RS32030

110. isohexadecanoyl-phosphatidate cytidylyltransferase, EC 2.7.7.41
   CTP + H+ + 1,2-diisohexadecanoyl-sn-glycerol 3-phosphate (14-methyl-pentadecanoyl, iso-C16) -> CDP-1,2-diisohexadecanoylglycerol (14-methyl-pentadecanoyl, iso-C16) + Diphosphate  (cytosol)
   Genes: ABNIH26_RS24470

111. isohexadecanoyl-CDPdiacylglycerolsn-glycerol-3-phosphate 3-phosphatidyltransferase, EC 2.7.8.5
   CDP-1,2-diisohexadecanoylglycerol (14-methyl-pentadecanoyl, iso-C16) + Glycerol 3-phosphate -> CMP + H+ + Phosphatidylglycerophosphate (14-methylpentadecanoyl, iso-C16)  (cytosol)
   Genes: ABNIH26_RS22720

112. isohexadecanoyl-Phosphatidylglycerophosphate phosphohydrolase, EC 3.1.3.27
   H2O + Phosphatidylglycerophosphate (14-methylpentadecanoyl, iso-C16) -> Phosphatidylglycerol (14-methylpentadecanoyl, iso-C16) + phosphate  (cytosol)
   Genes: ABNIH26_RS36615

113. isohexadecanoyl-CDPdiacylglycerol-serine O-phosphatidyltransferase, EC 2.7.8.8
   CDP-1,2-diisohexadecanoylglycerol (14-methyl-pentadecanoyl, iso-C16) + L-serine -> CMP + H+ + Phosphatidylserine (14-methyl-pentadecanoyl, iso-C16)  (cytosol)
   Genes: ABNIH26_RS38510

114. isohexadecanoyl-phosphatidylserine decarboxylase, EC 4.1.1.65
   H+ + Phosphatidylserine (14-methyl-pentadecanoyl, iso-C16) -> CO2 + Phosphatidylethanolamine (14-methyl-pentadecanoyl, iso-C16)  (cytosol)
   Genes: ABNIH26_RS36675

115. isoheptadecanoyl-glycerol-3-phosphate O-acyltransferase, EC 2.3.1.15
   Glycerol 3-phosphate + fa11coa, Iso-C17:0 CoA Isoheptadecanoyl-CoA -> 1-isoheptadecanoyl-sn-glycerol 3-phosphate (15-methyl-hexadecanoyl, iso-C17) + CoA  (cytosol)
   Genes: ABNIH26_RS38145

116. isoheptadecanoyl-1-acylglycerol-3-phosphate O-acyltransferase, EC 2.3.1.51
   1-isoheptadecanoyl-sn-glycerol 3-phosphate (15-methyl-hexadecanoyl, iso-C17) + fa11coa, Iso-C17:0 CoA Isoheptadecanoyl-CoA -> CoA + 1,2-diisoheptadecanoyl-sn-glycerol 3-phosphate (15-methyl-hexadecanoyl, iso-C17)  (cytosol)
   Genes: ABNIH26_RS32030 or ABNIH26_RS20170

117. isoheptadecanoyl-phosphatidate cytidylyltransferase, EC 2.7.7.41
   CTP + H+ + 1,2-diisoheptadecanoyl-sn-glycerol 3-phosphate (15-methyl-hexadecanoyl, iso-C17) -> CDP-1,2-diisoheptadecanoylglycerol (15-methyl-hexadecanoyl, iso-C17) + Diphosphate  (cytosol)
   Genes: ABNIH26_RS24470

118. isoheptadecanoyl-CDPdiacylglycerolsn-glycerol-3-phosphate 3-phosphatidyltransferase, EC 2.7.8.5
   CDP-1,2-diisoheptadecanoylglycerol (15-methyl-hexadecanoyl, iso-C17) + Glycerol 3-phosphate -> CMP + H+ + Phosphatidylglycerophosphate (15-methyl-hexadecanoyl, iso-C17)  (cytosol)
   Genes: ABNIH26_RS22720

119. isoheptadecanoyl-Phosphatidylglycerophosphate phosphohydrolase, EC 3.1.3.27
   H2O + Phosphatidylglycerophosphate (15-methyl-hexadecanoyl, iso-C17) -> Phosphatidylglycerol (15-methyl-hexadecanoyl, iso-C17) + phosphate  (cytosol)
   Genes: ABNIH26_RS36615

120. isoheptadecanoyl-CDPdiacylglycerol-serine O-phosphatidyltransferase, EC 2.7.8.8
   CDP-1,2-diisoheptadecanoylglycerol (15-methyl-hexadecanoyl, iso-C17) + L-serine -> CMP + H+ + Phosphatidylserine (15-methyl-hexadecanoyl, iso-C17)  (cytosol)
   Genes: ABNIH26_RS38510

121. isoheptadecanoyl-phosphatidylserine decarboxylase, EC 4.1.1.65
   H+ + Phosphatidylserine (15-methyl-hexadecanoyl, iso-C17) -> CO2 + Phosphatidylethanolamine (15-methyl-hexadecanoyl, iso-C17)  (cytosol)
   Genes: ABNIH26_RS36675

122. Glycerol-3-Phosphate Dehydrogenase (NAD), EC 1.1.1.94
   Glycerol 3-phosphate + NAD+ <-> Dihydroxyacetone phosphate + H+ + NADH  (cytosol)
   Genes: ABNIH26_RS34660

123. Alkaline Phosphatase, EC 3.1.3.1
   Dihydroxyacetone phosphate + H2O -> glycerone + phosphate  (cytosol)
   Genes: ABNIH26_RS23480

124. glycerol-3-phosphate dehydrogenase (NADP), EC 1.1.1.94
   Glycerol 3-phosphate + NADP+ -> Dihydroxyacetone phosphate + H+ + NADPH  (cytosol)
   Genes: ABNIH26_RS34660

125. glycerol-3-phosphate dehydrogenase (ubiquinone-8), EC 1.1.99.5
   Glycerol 3-phosphate + Ubiquinone-8 -> Dihydroxyacetone phosphate + Ubiquinol-8  (cytosol)
   Genes: ABNIH26_RS32475

126. glycerol-3-phosphate dehydrogenase (menaquinone-8), EC 1.1.99.5
   Glycerol 3-phosphate + Menaquinone 8 -> Dihydroxyacetone phosphate + Menaquinol 8  (cytosol)
   Genes: ABNIH26_RS32475

127. glycerol-3-phosphate dehydrogenase (demethylmenaquinone-8), EC 1.1.99.5
   2-Demethylmenaquinone 8 + Glycerol 3-phosphate -> 2-Demethylmenaquinol 8 + Dihydroxyacetone phosphate  (cytosol)
   Genes: ABNIH26_RS32475

128. glycerol 3 phosphate dehydrogenase FAD irreversible
   FAD + Glycerol 3-phosphate -> Dihydroxyacetone phosphate + FADH2  (cytosol)
   Genes: ABNIH26_RS32475

129. Phosphatidylserine syntase (n-C14:0), EC 2.7.8.8
   CDP-1,2-ditetradecanoylglycerol + L-serine -> CMP + H+ + phosphatidylserine (ditetradecanoyl, n-C14:0)  (cytosol)
   Genes: ABNIH26_RS38510

130. Phosphatidylserine decarboxylase (n-C14:0), EC 4.1.1.65
   H+ + phosphatidylserine (ditetradecanoyl, n-C14:0) -> CO2 + phosphatidylethanolamine (ditetradecanoyl, n-C14:0)  (cytosol)
   Genes: ABNIH26_RS36675

131. 6-carboxyhexanoate-CoA ligase, EC 6.2.1.14
   ATP + CoA + Pimelate -> AMP + Pimeloyl-CoA + Diphosphate  (cytosol)

132. diacylglycerol kinase (n-C12:0), EC 2.7.1.107
   1,2-Diacyl-sn-glycerol (didodecanoyl, n-C12:0) + ATP -> ADP + H+ + 1,2-didodecanoyl-sn-glycerol 3-phosphate  (cytosol)
   Genes: ABNIH26_RS32515

133. diacylglycerol kinase (n-C14:0), EC 2.7.1.107
   1,2-Diacyl-sn-glycerol (ditetradecanoyl, n-C14:0) + ATP -> ADP + H+ + 1,2-ditetradecanoyl-sn-glycerol 3-phosphate  (cytosol)
   Genes: ABNIH26_RS32515

134. diacylglycerol kinase (n-C14:1), EC 2.7.1.107
   1,2-Diacyl-sn-glycerol (ditetradec-7-enoyl, n-C14:1) + ATP -> ADP + H+ + 1,2-ditetradec-7-enoyl-sn-glycerol 3-phosphate  (cytosol)
   Genes: ABNIH26_RS32515

135. diacylglycerol kinase (n-C16:0), EC 2.7.1.107
   1,2-Diacyl-sn-glycerol (dihexadecanoyl, n-C16:0) + ATP -> ADP + H+ + 1,2-dihexadecanoyl-sn-glycerol 3-phosphate  (cytosol)
   Genes: ABNIH26_RS32515

136. diacylglycerol kinase (n-C16:1), EC 2.7.1.107
   1,2-Diacyl-sn-glycerol (dihexadec-9-enoyl, n-C16:1) + ATP -> ADP + H+ + 1,2-dihexadec-9-enoyl-sn-glycerol 3-phosphate  (cytosol)
   Genes: ABNIH26_RS32515

137. diacylglycerol kinase (n-C18:0), EC 2.7.1.107
   1,2-Diacyl-sn-glycerol (dioctadecanoyl, n-C18:0) + ATP -> ADP + H+ + 1,2-dioctadecanoyl-sn-glycerol 3-phosphate  (cytosol)
   Genes: ABNIH26_RS32515

138. diacylglycerol kinase (n-C18:1), EC 2.7.1.107
   1,2-Diacyl-sn-glycerol (dioctadec-11-enoyl, n-C18:1) + ATP -> ADP + H+ + 1,2-dioctadec-11-enoyl-sn-glycerol 3-phosphate  (cytosol)
   Genes: ABNIH26_RS32515

139. Glycerophosphodiester Phosphodiesterase (Glycerophosphocholine), EC 3.1.4.2, 3.1.4.46
   sn-Glycero-3-phosphocholine + H2O -> Choline + Glycerol 3-phosphate + H+  (cytosol)
   Genes: ABNIH26_RS31425 or ABNIH26_RS32525 or ABNIH26_RS19825

140. anteisoheptadecanoyl-Diacylglycerol kinase, EC 2.7.1.107
   1,2-Dianteisoheptadecanoyl-sn-glycerol + ATP -> ADP + H+ + 1,2-dianteisoheptadecanoyl-sn-glycerol 3-phosphate (14-methyl-hexadecanoyl, anteiso-C17)  (cytosol)
   Genes: ABNIH26_RS32515

141. anteisopentadecanoyl-Diacylglycerol kinase, EC 2.7.1.107
   1,2-Dianteisopentadecanoyl-sn-glycerol + ATP -> ADP + H+ + 1,2-dianteisopentadecanoyl-sn-glycerol 3-phosphate (12-methyl-tetradecanoyl, anteiso-C15)  (cytosol)
   Genes: ABNIH26_RS32515

142. isoheptadecanoyl-Diacylglycerol kinase, EC 2.7.1.107
   1,2-Diisoheptadecanoyl-sn-glycerol + ATP -> ADP + H+ + 1,2-diisoheptadecanoyl-sn-glycerol 3-phosphate (15-methyl-hexadecanoyl, iso-C17)  (cytosol)
   Genes: ABNIH26_RS32515

143. isohexadecanoyl-Diacylglycerol kinase, EC 2.7.1.107
   1,2-Diisohexadecanoyl-sn-glycerol + ATP -> ADP + H+ + 1,2-diisohexadecanoyl-sn-glycerol 3-phosphate (14-methyl-pentadecanoyl, iso-C16)  (cytosol)
   Genes: ABNIH26_RS32515

144. isopentadecanoyl-Diacylglycerol kinase, EC 2.7.1.107
   1,2-Diisopentadecanoyl-sn-glycerol + ATP -> ADP + H+ + 1,2-diisopentadecanoyl-sn-glycerol 3-phosphate (13-methyl-tetradecanoyl, iso-C15)  (cytosol)
   Genes: ABNIH26_RS32515

145. isotetradecanoyl-Diacylglycerol kinase, EC 2.7.1.107
   1,2-Diisotetradecanoyl-sn-glycerol + ATP -> ADP + H+ + 1,2-diisotetradecanoyl-sn-glycerol 3-phosphate (12-methyl-tridecanoyl, iso-C14)  (cytosol)
   Genes: ABNIH26_RS32515

146. Lysophospholipase L1 (2-acylglycerophosphoethanolamine, n-C12:0), EC 3.1.1.5
   1-Acyl-sn-glycero-3-phosphoethanolamine (n-C12:0) + H2O -> laurate + sn-Glycero-3-phosphoethanolamine + H+  (cytosol)
   Genes: ABNIH26_RS35460 or ABNIH26_RS34410 or ABNIH26_RS34200 or ABNIH26_RS35725

147. Glycerophosphodiester phosphodiesterase (Glycerophosphoethanolamine), EC 3.1.4.46
   sn-Glycero-3-phosphoethanolamine + H2O -> Ethanolamine + Glycerol 3-phosphate + H+  (cytosol)
   Genes: ABNIH26_RS31425 or ABNIH26_RS32525 or ABNIH26_RS19825

148. Lysophospholipase L1 (2-acylglycerophosphoethanolamine, n-C14:0), EC 3.1.1.5
   1-Acyl-sn-glycero-3-phosphoethanolamine (n-C14:0) + H2O -> sn-Glycero-3-phosphoethanolamine + H+ + tetradecanoate (n-C14:0)  (cytosol)
   Genes: ABNIH26_RS35725 or ABNIH26_RS35460 or ABNIH26_RS34200 or ABNIH26_RS34410

149. Lysophospholipase L1 (2-acylglycerophosphoethanolamine, n-C14:1), EC 3.1.1.5
   1-Acyl-sn-glycero-3-phosphoethanolamine (n-C14:1) + H2O -> sn-Glycero-3-phosphoethanolamine + H+ + tetradecenoate (n-C14:1)  (cytosol)
   Genes: ABNIH26_RS35725 or ABNIH26_RS35460 or ABNIH26_RS34200 or ABNIH26_RS34410

150. Lysophospholipase L1 (2-acylglycerophosphoethanolamine, n-C16:0), EC 3.1.1.5
   1-Acyl-sn-glycero-3-phosphoethanolamine (n-C16:0) + H2O -> sn-Glycero-3-phosphoethanolamine + H+ + Hexadecanoate (n-C16:0)  (cytosol)
   Genes: ABNIH26_RS34200 or ABNIH26_RS34410 or ABNIH26_RS35460 or ABNIH26_RS35725

151. Lysophospholipase L1 (2-acylglycerophosphoethanolamine, n-C16:1), EC 3.1.1.5
   1-Acyl-sn-glycero-3-phosphoethanolamine (n-C16:1) + H2O -> sn-Glycero-3-phosphoethanolamine + H+ + Hexadecenoate (n-C16:1)  (cytosol)
   Genes: ABNIH26_RS35725 or ABNIH26_RS35460 or ABNIH26_RS34410 or ABNIH26_RS34200

152. Lysophospholipase L1 (2-acylglycerophosphoethanolamine, n-C18:0), EC 3.1.1.5
   1-Acyl-sn-glycero-3-phosphoethanolamine (n-C18:0) + H2O -> sn-Glycero-3-phosphoethanolamine + H+ + octadecanoate (n-C18:0)  (cytosol)
   Genes: ABNIH26_RS35460 or ABNIH26_RS34200 or ABNIH26_RS34410 or ABNIH26_RS35725

153. Lysophospholipase L1 (2-acylglycerophosphoethanolamine, n-C18:1), EC 3.1.1.5
   1-Acyl-sn-glycero-3-phosphoethanolamine (n-C18:1) + H2O -> sn-Glycero-3-phosphoethanolamine + H+ + octadecenoate (n-C18:1)  (cytosol)
   Genes: ABNIH26_RS35725 or ABNIH26_RS34410 or ABNIH26_RS34200 or ABNIH26_RS35460

154. Lysophospholipase L1 (2-acylglycerophosphoglycerol, n-C12:0), EC 3.1.1.5
   1-Acyl-sn-glycero-3-phosphoglycerol (n-C12:0) + H2O -> laurate + Glycerophosphoglycerol + H+  (cytosol)
   Genes: ABNIH26_RS34200 or ABNIH26_RS34410 or ABNIH26_RS35460 or ABNIH26_RS35725

155. Glycerophosphodiester phosphodiesterase (Glycerophosphoglycerol), EC 3.1.4.46
   Glycerophosphoglycerol + H2O -> Glycerol 3-phosphate + Glycerol + H+  (cytosol)
   Genes: ABNIH26_RS32525 or ABNIH26_RS19825 or ABNIH26_RS31425

156. Lysophospholipase L1 (2-acylglycerophosphoglycerol, n-C14:0), EC 3.1.1.5
   1-Acyl-sn-glycero-3-phosphoglycerol (n-C14:0) + H2O -> Glycerophosphoglycerol + H+ + tetradecanoate (n-C14:0)  (cytosol)
   Genes: ABNIH26_RS35725 or ABNIH26_RS34200 or ABNIH26_RS34410 or ABNIH26_RS35460

157. Lysophospholipase L1 (2-acylglycerophosphoglycerol, n-C14:1), EC 3.1.1.5
   1-Acyl-sn-glycero-3-phosphoglycerol (n-C14:1) + H2O -> Glycerophosphoglycerol + H+ + tetradecenoate (n-C14:1)  (cytosol)
   Genes: ABNIH26_RS35460 or ABNIH26_RS34410 or ABNIH26_RS34200 or ABNIH26_RS35725

158. Lysophospholipase L1 (2-acylglycerophosphoglycerol, n-C16:0), EC 3.1.1.5
   1-Acyl-sn-glycero-3-phosphoglycerol (n-C16:0) + H2O -> Glycerophosphoglycerol + H+ + Hexadecanoate (n-C16:0)  (cytosol)
   Genes: ABNIH26_RS35460 or ABNIH26_RS34410 or ABNIH26_RS34200 or ABNIH26_RS35725

159. Lysophospholipase L1 (2-acylglycerophosphoglycerol, n-C16:1), EC 3.1.1.5
   1-Acyl-sn-glycero-3-phosphoglycerol (n-C16:1) + H2O -> Glycerophosphoglycerol + H+ + Hexadecenoate (n-C16:1)  (cytosol)
   Genes: ABNIH26_RS35725 or ABNIH26_RS34200 or ABNIH26_RS34410 or ABNIH26_RS35460

160. Lysophospholipase L1 (2-acylglycerophosphoglycerol, n-C18:0), EC 3.1.1.5
   1-Acyl-sn-glycero-3-phosphoglycerol (n-C18:0) + H2O -> Glycerophosphoglycerol + H+ + octadecanoate (n-C18:0)  (cytosol)
   Genes: ABNIH26_RS35725 or ABNIH26_RS34200 or ABNIH26_RS34410 or ABNIH26_RS35460

161. Lysophospholipase L1 (2-acylglycerophosphoglycerol, n-C18:1), EC 3.1.1.5
   1-Acyl-sn-glycero-3-phosphoglycerol (n-C18:1) + H2O -> Glycerophosphoglycerol + H+ + octadecenoate (n-C18:1)  (cytosol)
   Genes: ABNIH26_RS34200 or ABNIH26_RS34410 or ABNIH26_RS35460 or ABNIH26_RS35725

162. Lysophospholipase L2 (2-acylglycerophosphotidate, n-C12:0), EC 3.1.1.5
   2-dodecanoyl-sn-glycerol 3-phosphate + H2O -> laurate + Glycerol 3-phosphate + 2 H+  (cytosol)
   Genes: ABNIH26_RS35725 or ABNIH26_RS35460 or ABNIH26_RS34410 or ABNIH26_RS34200

163. Lysophospholipase L2 (2-acylglycerophosphotidate, n-C14:0), EC 3.1.1.5
   2-tetradecanoyl-sn-glycerol 3-phosphate + H2O -> Glycerol 3-phosphate + 2 H+ + tetradecanoate (n-C14:0)  (cytosol)
   Genes: ABNIH26_RS35725 or ABNIH26_RS34200 or ABNIH26_RS34410 or ABNIH26_RS35460

164. Lysophospholipase L2 (2-acylglycerophosphotidate, n-C14:1), EC 3.1.1.5
   2-tetradec-7-enoyl-sn-glycerol 3-phosphate + H2O -> Glycerol 3-phosphate + 2 H+ + tetradecenoate (n-C14:1)  (cytosol)
   Genes: ABNIH26_RS35725 or ABNIH26_RS34410 or ABNIH26_RS34200 or ABNIH26_RS35460

165. Lysophospholipase L2 (2-acylglycerophosphotidate, n-C16:0), EC 3.1.1.5
   2-hexadecanoyl-sn-glycerol 3-phosphate + H2O -> Glycerol 3-phosphate + 2 H+ + Hexadecanoate (n-C16:0)  (cytosol)
   Genes: ABNIH26_RS35725 or ABNIH26_RS34200 or ABNIH26_RS34410 or ABNIH26_RS35460

166. Lysophospholipase L2 (2-acylglycerophosphotidate, n-C16:1), EC 3.1.1.5
   2-hexadec-9-enoyl-sn-glycerol 3-phosphate + H2O -> Glycerol 3-phosphate + 2 H+ + Hexadecenoate (n-C16:1)  (cytosol)
   Genes: ABNIH26_RS34200 or ABNIH26_RS34410 or ABNIH26_RS35460 or ABNIH26_RS35725

167. Lysophospholipase L2 (2-acylglycerophosphotidate, n-C18:0), EC 3.1.1.5
   2-octadecanoyl-sn-glycerol 3-phosphate + H2O -> Glycerol 3-phosphate + 2 H+ + octadecanoate (n-C18:0)  (cytosol)
   Genes: ABNIH26_RS35725 or ABNIH26_RS35460 or ABNIH26_RS34410 or ABNIH26_RS34200

168. Lysophospholipase L2 (2-acylglycerophosphotidate, n-C18:1), EC 3.1.1.5
   2-octadec-11-enoyl-sn-glycerol 3-phosphate + H2O -> Glycerol 3-phosphate + 2 H+ + octadecenoate (n-C18:1)  (cytosol)
   Genes: ABNIH26_RS35725 or ABNIH26_RS34410 or ABNIH26_RS34200 or ABNIH26_RS35460

169. Lysophospholipase L2 (2-acylglycerophosphoethanolamine, n-C12:0), EC 3.1.1.5
   2-Acyl-sn-glycero-3-phosphoethanolamine (n-C12:0) + H2O -> laurate + sn-Glycero-3-phosphoethanolamine + H+  (cytosol)
   Genes: ABNIH26_RS35725 or ABNIH26_RS34200 or ABNIH26_RS34410 or ABNIH26_RS35460

170. Lysophospholipase L2 (2-acylglycerophosphoethanolamine, n-C14:0), EC 3.1.1.5
   2-Acyl-sn-glycero-3-phosphoethanolamine (n-C14:0) + H2O -> sn-Glycero-3-phosphoethanolamine + H+ + tetradecanoate (n-C14:0)  (cytosol)
   Genes: ABNIH26_RS34200 or ABNIH26_RS34410 or ABNIH26_RS35460 or ABNIH26_RS35725

171. Lysophospholipase L2 (2-acylglycerophosphoethanolamine, n-C14:1), EC 3.1.1.5
   2-Acyl-sn-glycero-3-phosphoethanolamine (n-C14:1) + H2O -> sn-Glycero-3-phosphoethanolamine + H+ + tetradecenoate (n-C14:1)  (cytosol)
   Genes: ABNIH26_RS35725 or ABNIH26_RS34410 or ABNIH26_RS34200 or ABNIH26_RS35460

172. Lysophospholipase L2 (2-acylglycerophosphoethanolamine, n-C16:0), EC 3.1.1.5
   2-Acyl-sn-glycero-3-phosphoethanolamine (n-C16:0) + H2O -> sn-Glycero-3-phosphoethanolamine + H+ + Hexadecanoate (n-C16:0)  (cytosol)
   Genes: ABNIH26_RS35460 or ABNIH26_RS34200 or ABNIH26_RS34410 or ABNIH26_RS35725

173. Lysophospholipase L2 (2-acylglycerophosphoethanolamine, n-C16:1), EC 3.1.1.5
   2-Acyl-sn-glycero-3-phosphoethanolamine (n-C16:1) + H2O -> sn-Glycero-3-phosphoethanolamine + H+ + Hexadecenoate (n-C16:1)  (cytosol)
   Genes: ABNIH26_RS35460 or ABNIH26_RS34410 or ABNIH26_RS34200 or ABNIH26_RS35725

174. Lysophospholipase L2 (2-acylglycerophosphoethanolamine, n-C18:0), EC 3.1.1.5
   2-Acyl-sn-glycero-3-phosphoethanolamine (n-C18:0) + H2O -> sn-Glycero-3-phosphoethanolamine + H+ + octadecanoate (n-C18:0)  (cytosol)
   Genes: ABNIH26_RS34200 or ABNIH26_RS34410 or ABNIH26_RS35460 or ABNIH26_RS35725

175. Lysophospholipase L2 (2-acylglycerophosphoethanolamine, n-C18:1), EC 3.1.1.5
   2-Acyl-sn-glycero-3-phosphoethanolamine (n-C18:1) + H2O -> sn-Glycero-3-phosphoethanolamine + H+ + octadecenoate (n-C18:1)  (cytosol)
   Genes: ABNIH26_RS35725 or ABNIH26_RS35460 or ABNIH26_RS34200 or ABNIH26_RS34410

176. Lysophospholipase L2 (2-acylglycerophosphoglycerol, n-C12:0), EC 3.1.1.5
   2-Acyl-sn-glycero-3-phosphoglycerol (n-C12:0) + H2O -> laurate + Glycerophosphoglycerol + H+  (cytosol)
   Genes: ABNIH26_RS35725 or ABNIH26_RS35460 or ABNIH26_RS34200 or ABNIH26_RS34410

177. Lysophospholipase L2 (2-acylglycerophosphoglycerol, n-C14:0), EC 3.1.1.5
   2-Acyl-sn-glycero-3-phosphoglycerol (n-C14:0) + H2O -> Glycerophosphoglycerol + H+ + tetradecanoate (n-C14:0)  (cytosol)
   Genes: ABNIH26_RS35460 or ABNIH26_RS34410 or ABNIH26_RS34200 or ABNIH26_RS35725

178. Lysophospholipase L2 (2-acylglycerophosphoglycerol, n-C14:1), EC 3.1.1.5
   2-Acyl-sn-glycero-3-phosphoglycerol (n-C14:1) + H2O -> Glycerophosphoglycerol + H+ + tetradecenoate (n-C14:1)  (cytosol)
   Genes: ABNIH26_RS35725 or ABNIH26_RS35460 or ABNIH26_RS34410 or ABNIH26_RS34200

179. Lysophospholipase L2 (2-acylglycerophosphoglycerol, n-C16:0), EC 3.1.1.5
   2-Acyl-sn-glycero-3-phosphoglycerol (n-C16:0) + H2O -> Glycerophosphoglycerol + H+ + Hexadecanoate (n-C16:0)  (cytosol)
   Genes: ABNIH26_RS35725 or ABNIH26_RS35460 or ABNIH26_RS34200 or ABNIH26_RS34410

180. Lysophospholipase L2 (2-acylglycerophosphoglycerol, n-C16:1), EC 3.1.1.5
   2-Acyl-sn-glycero-3-phosphoglycerol (n-C16:1) + H2O -> Glycerophosphoglycerol + H+ + Hexadecenoate (n-C16:1)  (cytosol)
   Genes: ABNIH26_RS35725 or ABNIH26_RS35460 or ABNIH26_RS34200 or ABNIH26_RS34410

181. Lysophospholipase L2 (2-acylglycerophosphoglycerol, n-C18:0), EC 3.1.1.5
   2-Acyl-sn-glycero-3-phosphoglycerol (n-C18:0) + H2O -> Glycerophosphoglycerol + H+ + octadecanoate (n-C18:0)  (cytosol)
   Genes: ABNIH26_RS35725 or ABNIH26_RS34200 or ABNIH26_RS34410 or ABNIH26_RS35460

182. Lysophospholipase L2 (2-acylglycerophosphoglycerol, n-C18:1), EC 3.1.1.5
   2-Acyl-sn-glycero-3-phosphoglycerol (n-C18:1) + H2O -> Glycerophosphoglycerol + H+ + octadecenoate (n-C18:1)  (cytosol)
   Genes: ABNIH26_RS35725 or ABNIH26_RS35460 or ABNIH26_RS34200 or ABNIH26_RS34410